Stickland Reaction in an organism or community that the file does not name
Subsystem of M13_S155.asm1 (Gibbons-Lab/2023_cdiff_venturelli), a genome-scale metabolic model of an organism or community that the file does not name. It holds 6 reactions and 8 genes.
The model file names no subsystems; reactions are grouped by the subsystem or pathway that their identifiers have in BiGG, VMH, KEGG or MetaCyc, so a group may be only a fragment of its pathway.

reaction | equation | compartment | EC | gene rule | PMID
D-alanine transaminase | 2-Oxoglutarate + D-Alanine ⇌ D-Glutamate + Pyruvate | cytosol | 2.6.1.21 | M13_S155_k141_7_17 | -
OIVD2E | (S)-3-Methyl-2-oxopentanoate + Coenzyme A + 4 H+ + Nicotinamide adenine dinucleotide → CO2 + 2-methylbutanoyl-CoA + Nicotinamide adenine dinucleotide - reduced | cytosol | - | - | -
SR5 | Glycine betaine + Phosphate + Reduced thioredoxin + H+ → Acetyl phosphate + H2O + Trimethylamine + Oxidized thioredoxin | cytosol | - | (M13_S155_k141_134_205 and M13_S155_k141_134_210 and M13_S155_k141_134_214) or (M13_S155_k141_134_205 and M13_S155_k141_134_211 and M13_S155_k141_134_213) | -
VOR2bE | 3-Methyl-2-oxobutanoate + Coenzyme A + Oxidized ferredoxin → CO2 + Reduced ferredoxin + H+ + Isobutyryl-CoA | cytosol | - | M13_S155_k141_13_7 | -
PIBT | Isobutyryl-CoA + Phosphate → Coenzyme A + Isobutanoylphosphate | cytosol | - | M13_S155_k141_13_3 | -
SR3 | ADP + H+ + Isobutanoylphosphate → ATP + Isobutyric acid | cytosol | - | - | -